CoA synthesis in Ureaplasma parvum serovar 3 str ATCC 700970
Subsystem of AGORA2 Ureaplasma parvum serovar 3 str ATCC 700970, a genome-scale metabolic model of Ureaplasma parvum serovar 3 str ATCC 700970, version 2.01. It holds 6 reactions.

- apoprotein + CoA → acyl carrier protein + H+ + adenosine 3,5-bismonophosphate(4-) in the cytosol. acyl-carrier protein synthase (EC 2.7.8.7), no gene assigned. MetaNetX MNXR81542.
- ATP + (R)-Pantothenate → D-4-Phosphopantothenate + ADP + H+ in the cytosol. Pantothenate Kinase (EC 2.7.1.33), no gene assigned. Rhea 16376; KEGG R03018; MetaNetX MNXR103050.
- D-4-Phosphopantothenate + ATP + L-cysteine → N-((R)-4-Phosphopantothenoyl)-L-cysteine + AMP + H+ + Diphosphate in the cytosol. Phosphopantothenate-Cysteine Ligase (EC 6.3.2.-, 6.3.2.5), no gene assigned. Rhea 25159; KEGG R04230; MetaNetX MNXR103120.
- N-((R)-4-Phosphopantothenoyl)-L-cysteine + H+ → CO2 + Pantetheine 4-phosphate in the cytosol. Phosphopantothenoylcysteine Decarboxylase (EC 4.1.1.36), no gene assigned. Rhea 16796; KEGG R03269; MetaNetX MNXR103098.
- ATP + H+ + Pantetheine 4-phosphate → Dephospho-CoA + Diphosphate in the cytosol. Phosphopantetheine Adenylyltransferase (Ec 2.7.7.3), no gene assigned. MetaNetX MNXR4514.
- ATP + Dephospho-CoA → ADP + CoA + H+ in the cytosol. Dephospho Coenzyme A Kinase (EC 2.7.1.24), no gene assigned. Rhea 18248; KEGG R00130; MetaNetX MNXR97762.